16bestgem Ectocarpus sp7: palmitate biosynthesis II (type II fatty acid synthase)
Organism: Ectocarpus
31 reactions and 56 genes.

- an acetoacetyl-[acp] + NADPH + H+ → a (3R)-3-hydroxybutanoyl-[acp] + NADP+ in the cytosol. acetoacetyl-[acyl-carrier protein] reductase, encoded by (Ec_06_009010_1) or (Ec_01_007100_1) or (Ec_04_002180_1 and Ec_04_002110_1) or (Ec_04_000930_1) or (Ec_01_004330_1) or (Ec_01_007100_1 and Ec_01_004330_1) or (Ec_17_003190_1 and Ec_17_003190_2) or (Ec_24_002090_1 and Ec_24_002070_1 and Ec_24_002110_1) or (Ec_02_006020_1).
- a (3R)-3-hydroxybutanoyl-[acp] → H2O + a (2E)-but-2-enoyl-[acp] in the cytosol. (3R)-3-hydroxybutanoyl-[acyl-carrier-protein] hydratase, encoded by Ec_06_001380_1.
- a (2E)-but-2-enoyl-[acp] + NADH + H+ → a butanoyl-[acp] + NAD+ in the cytosol. crotonyl-[acp] reductase, encoded by (Ec_07_005200_1) or (Ec_27_002470_1) or (Ec_05_005860_1).
- a butanoyl-[acp] + a malonyl-[acp] + H+ → CO2 + a soluble [acyl-carrier protein] + a 3-oxohexanoyl-[acp] in the cytosol. 3-oxo-hexanoyl-[acyl-carrier protein] synthase, encoded by (Ec_27_002090_1) or (Ec_12_000640_1) or (Ec_12_007540_1) or (Ec_02_004580_1) or (Ec_12_000650_1) or (Ec_19_002030_1) or (Ec_27_003480_2 and Ec_27_003480_1 and Ec_27_003480_4 and Ec_27_003480_3) or (Ec_27_003480_2 and Ec_27_003480_1 and Ec_12_000640_1 and Ec_27_002090_1 and Ec_27_003480_4 and Ec_27_003480_3) or (Ec_27_003480_2 and Ec_27_003480_1 and Ec_12_000640_1 and Ec_27_003480_4 and Ec_27_003480_3) or (Ec_12_000600_1) or (Ec_20_000090_1 and Ec_13_004510_1 and Ec_12_008060_1 and Ec_25_000270_3 and Ec_13_004510_3 and Ec_00_010310_2 and Ec_13_004510_2 and Ec_13_004510_4 and Ec_00_010310_1 and Ec_25_000270_1).
- a 3-oxohexanoyl-[acp] + NADPH + H+ → a (3R)-3-hydroxyhexanoyl-[acp] + NADP+ in the cytosol. 3-hydroxyhexanoyl-[acyl-carrier protein] reductase, encoded by (Ec_04_002180_1 and Ec_04_002110_1) or (Ec_01_007100_1) or (Ec_06_009010_1) or (Ec_04_000930_1) or (Ec_01_004330_1) or (Ec_01_007100_1 and Ec_01_004330_1) or (Ec_24_002090_1 and Ec_24_002070_1 and Ec_24_002110_1) or (Ec_17_003190_1 and Ec_17_003190_2) or (Ec_02_006020_1).
- a (3R)-3-hydroxyhexanoyl-[acp] → a (2E)-hex-2-enoyl-[acp] + H2O in the cytosol. (3R)-3-Hydroxybutanoyl-[acyl-carrier-protein] hydro-lyase, encoded by Ec_06_001380_1.
- a (2E)-hex-2-enoyl-[acp] + NADH + H+ → a hexanoyl-[acp] + NAD+ in the cytosol. trans hex-2-enoyl-[acp]-reductase, encoded by (Ec_27_002470_1) or (Ec_07_005200_1) or (Ec_05_005860_1).
- a hexanoyl-[acp] + a malonyl-[acp] + H+ → a 3-oxooctanoyl-[acp] + CO2 + a soluble [acyl-carrier protein] in the cytosol. 3-oxo-octanoyl-[acyl-carrier protein] synthase, encoded by (Ec_27_003480_2 and Ec_27_003480_1 and Ec_27_003480_4 and Ec_27_003480_3) or (Ec_27_002090_1) or (Ec_12_000640_1) or (Ec_27_003480_2 and Ec_27_003480_1 and Ec_12_000640_1 and Ec_27_002090_1 and Ec_27_003480_4 and Ec_27_003480_3) or (Ec_27_003480_2 and Ec_27_003480_1 and Ec_12_000640_1 and Ec_27_003480_4 and Ec_27_003480_3) or (Ec_12_000600_1) or (Ec_20_000090_1 and Ec_13_004510_1 and Ec_12_008060_1 and Ec_25_000270_3 and Ec_13_004510_3 and Ec_00_010310_2 and Ec_13_004510_2 and Ec_13_004510_4 and Ec_00_010310_1 and Ec_25_000270_1) or (Ec_12_007540_1) or (Ec_02_004580_1) or (Ec_12_000650_1) or (Ec_19_002030_1).
- a 3-oxooctanoyl-[acp] + NADPH + H+ → a (3R)-3-hydroxyoctanoyl-[acp] + NADP+ in the cytosol. 3-oxo-octanoyl-[acyl-carrier protein] reductase, encoded by (Ec_04_002180_1 and Ec_04_002110_1) or (Ec_01_007100_1) or (Ec_06_009010_1) or (Ec_04_000930_1) or (Ec_01_004330_1) or (Ec_01_007100_1 and Ec_01_004330_1) or (Ec_24_002090_1 and Ec_24_002070_1 and Ec_24_002110_1) or (Ec_17_003190_1 and Ec_17_003190_2) or (Ec_02_006020_1).
- a (3R)-3-hydroxyoctanoyl-[acp] → a (2E)-oct-2-enoyl-[acp] + H2O in the cytosol. (3R)-3-hydroxyoctanoyl-[acyl-carrier protein] hydro-lyase (oct-2-enoyl-[acyl-carrier protein]-forming), encoded by Ec_06_001380_1.
- a (2E)-oct-2-enoyl-[acp] + NADH + H+ → an octanoyl-[acp] + NAD+ in the cytosol. trans oct-2-enoyl-[acp] reductase, encoded by (Ec_27_002470_1) or (Ec_07_005200_1) or (Ec_05_005860_1).
- an octanoyl-[acp] + a malonyl-[acp] + H+ → a 3-oxodecanoyl-[acp] + CO2 + a soluble [acyl-carrier protein] in the cytosol. 3-oxo-decanoyl-[acyl-carrier protein] synthase, encoded by (Ec_27_003480_2 and Ec_27_003480_1 and Ec_27_003480_4 and Ec_27_003480_3) or (Ec_12_000640_1) or (Ec_27_002090_1) or (Ec_27_003480_2 and Ec_27_003480_1 and Ec_12_000640_1 and Ec_27_003480_4 and Ec_27_003480_3) or (Ec_12_000600_1).
- a 3-oxodecanoyl-[acp] + NADPH + H+ → a (3R)-3-hydroxydecanoyl-[acp] + NADP+ in the cytosol. 3-oxo-decanoyl-[acyl-carrier protein] reductase, encoded by (Ec_01_004330_1) or (Ec_01_007100_1) or (Ec_06_009010_1) or (Ec_02_006020_1) or (Ec_04_002180_1 and Ec_04_002110_1) or (Ec_04_000930_1) or (Ec_17_003190_1 and Ec_17_003190_2) or (Ec_01_007100_1 and Ec_01_004330_1) or (Ec_24_002090_1 and Ec_24_002070_1 and Ec_24_002110_1).
- a (3R)-3-hydroxydecanoyl-[acp] → a (2E)-dec-2-enoyl-[acp] + H2O in the cytosol. (3R)-3-hydroxydecanoyl-[acyl-carrier protein] hydro-lyase, encoded by Ec_06_001380_1.
- a (2E)-dec-2-enoyl-[acp] + NADH + H+ → a decanoyl-[acp] + NAD+ in the cytosol. trans-Δ2-decenoyl-[acp]-reductase, encoded by (Ec_07_005200_1) or (Ec_27_002470_1) or (Ec_05_005860_1).
- a decanoyl-[acp] + a malonyl-[acp] + H+ → a 3-oxododecanoyl-[acp] + CO2 + a soluble [acyl-carrier protein] in the cytosol. 3-oxo-dodecanoyl-[acyl-carrier protein] synthase, encoded by (Ec_27_003480_2 and Ec_27_003480_1 and Ec_27_003480_4 and Ec_27_003480_3) or (Ec_27_002090_1) or (Ec_12_000640_1) or (Ec_27_003480_2 and Ec_27_003480_1 and Ec_12_000640_1 and Ec_27_003480_4 and Ec_27_003480_3) or (Ec_12_000600_1).
- a 3-oxododecanoyl-[acp] + NADPH + H+ → a (3R)-3-hydroxydodecanoyl-[acp] + NADP+ in the cytosol. 3-oxo-dodecanoyl-[acyl-carrier protein] reductase, encoded by (Ec_04_002180_1 and Ec_04_002110_1) or (Ec_01_007100_1) or (Ec_06_009010_1) or (Ec_04_000930_1) or (Ec_01_004330_1) or (Ec_01_007100_1 and Ec_01_004330_1) or (Ec_24_002090_1 and Ec_24_002070_1 and Ec_24_002110_1) or (Ec_17_003190_1 and Ec_17_003190_2) or (Ec_02_006020_1).
- a (3R)-3-hydroxydodecanoyl-[acp] → a (2E)-dodec-2-enoyl-[acp] + H2O in the cytosol. (3R)-3-Hydroxybutanoyl-[acyl-carrier-protein] hydro-lyase, encoded by Ec_06_001380_1.
- a (2E)-dodec-2-enoyl-[acp] + NADH + H+ → a dodecanoyl-[acp] + NAD+ in the cytosol. trans dodec-2-enoyl-[acp] reductase, encoded by (Ec_07_005200_1) or (Ec_27_002470_1) or (Ec_05_005860_1).
- a dodecanoyl-[acp] + H2O → a soluble [acyl-carrier protein] + laurate + H+ in the cytosol. Dodecanoyl-[acyl-carrier-protein] hydrolase, encoded by (Ec_24_000940_1) or (Ec_28_000520_1) or (Ec_01_009660_1 and Ec_01_009660_2) or (Ec_24_000940_1 and Ec_24_000940_2) or (Ec_24_000940_1 and Ec_24_000940_2 and Ec_01_009660_1 and Ec_01_009660_2).
- laurate + CoA + ATP → lauroyl-CoA + diphosphate + AMP in the cytosol. fatty-acid--CoA ligase (dodecanoate), peroxisomal, encoded by (Ec_03_003710_1) or (Ec_01_001560_1) or (Ec_12_008720_1) or (Ec_00_002470_1 and Ec_20_004610_1) or (Ec_11_002500_1) or (Ec_00_002940_1) or (Ec_02_006430_1) or (Ec_03_003740_1 and Ec_03_003740_2) or (Ec_10_001480_1) or (Ec_21_004500_1) or (Ec_03_003740_1 and Ec_00_002940_1 and Ec_03_003740_2) or (Ec_03_003710_1 and Ec_03_003740_1 and Ec_00_002940_1 and Ec_03_003740_2) or (Ec_26_002720_1) or (Ec_02_001620_1) or (Ec_00_002470_1).
- a dodecanoyl-[acp] + a malonyl-[acp] + H+ → a 3-oxotetradecanoyl-[acp] + CO2 + a soluble [acyl-carrier protein] in the cytosol. dodecanoyl-[acyl-carrier-protein]:malonyl-[acyl-carrier-protein], encoded by (Ec_27_002090_1) or (Ec_27_003480_2 and Ec_27_003480_1 and Ec_27_003480_4 and Ec_27_003480_3) or (Ec_12_000640_1) or (Ec_27_003480_2 and Ec_27_003480_1 and Ec_12_000640_1 and Ec_27_003480_4 and Ec_27_003480_3) or (Ec_12_000600_1).
- a 3-oxotetradecanoyl-[acp] + NADPH + H+ → a (3R)-3-hydroxytetradecanoyl-[acp] + NADP+ in the cytosol. 3-oxo-meristoyl-[acyl-carrier protein] reductase, encoded by (Ec_04_002180_1 and Ec_04_002110_1) or (Ec_01_007100_1) or (Ec_06_009010_1) or (Ec_04_000930_1) or (Ec_01_004330_1) or (Ec_01_007100_1 and Ec_01_004330_1) or (Ec_24_002090_1 and Ec_24_002070_1 and Ec_24_002110_1) or (Ec_17_003190_1 and Ec_17_003190_2) or (Ec_02_006020_1).
- a (3R)-3-hydroxytetradecanoyl-[acp] → a (2E)-tetradec-2-enoyl-[acp] + H2O in the cytosol. (3R)-3-Hydroxypalmitoyl-[acyl-carrier-protein] hydro-lyase, encoded by Ec_06_001380_1.
- a (2E)-tetradec-2-enoyl-[acp] + NADH + H+ → a myristoyl-[acp] + NAD+ in the cytosol. trans tetradec-2-enoyl-[acp] reductase, encoded by (Ec_27_002470_1) or (Ec_07_005200_1) or (Ec_05_005860_1).
- a myristoyl-[acp] + a malonyl-[acp] + H+ → a soluble [acyl-carrier protein] + a 3-oxohexadecanoyl-[acp] + CO2 in the cytosol. 3-oxo-palmitoyl-[acyl-carrier protein] synthase, encoded by (Ec_27_003480_2 and Ec_27_003480_1 and Ec_27_003480_4 and Ec_27_003480_3) or (Ec_12_000640_1) or (Ec_27_002090_1) or (Ec_27_003480_2 and Ec_27_003480_1 and Ec_12_000640_1 and Ec_27_003480_4 and Ec_27_003480_3) or (Ec_12_000600_1).
- a 3-oxohexadecanoyl-[acp] + NADPH + H+ → a (3R)-3-hydroxyhexadecanoyl-[acp] + NADP+ in the cytosol. 3-oxo-palmitoyl-[acyl-carrier protein] reductase, encoded by (Ec_01_004330_1) or (Ec_01_007100_1) or (Ec_06_009010_1) or (Ec_04_002180_1 and Ec_04_002110_1) or (Ec_04_000930_1) or (Ec_17_003190_1 and Ec_17_003190_2).
- a (3R)-3-hydroxyhexadecanoyl-[acp] → H2O + a (2E)-hexadec-2-enoyl-[acp] in the cytosol. (3R)-3-hydroxypalmitoyl-[acyl-carrier protein] hydro-lyase (hexadec-2-enoyl-[acyl-carrier protein]-forming), encoded by Ec_06_001380_1.
- a (2E)-hexadec-2-enoyl-[acp] + NADH + H+ → a palmitoyl-[acp] + NAD+ in the cytosol. trans hexadecenoyl-[acp] reductase, encoded by (Ec_07_005200_1) or (Ec_27_002470_1) or (Ec_05_005860_1).
- H2O + a palmitoyl-[acp] → palmitate + a soluble [acyl-carrier protein] + H+ in the cytosol. myristoyl-[acyl-carrier-protein] hydrolase, encoded by (Ec_28_000520_1) or (Ec_01_009660_1 and Ec_01_009660_2) or (Ec_24_000940_1 and Ec_24_000940_2 and Ec_01_009660_1 and Ec_01_009660_2) or (Ec_24_000940_1).
- palmitate + CoA + ATP → AMP + palmitoyl-CoA + diphosphate in the cytosol. Palmitate:CoA ligase (AMP-forming), encoded by (Ec_01_001560_1) or (Ec_03_003740_1 and Ec_03_003740_2) or (Ec_12_008720_1) or (Ec_00_002470_1 and Ec_20_004610_1) or (Ec_02_006430_1) or (Ec_11_002500_1) or (Ec_00_002940_1) or (Ec_21_004500_1) or (Ec_26_002720_1) or (Ec_03_003710_1 and Ec_03_003740_1 and Ec_00_002940_1 and Ec_03_003740_2) or (Ec_10_001480_1) or (Ec_03_003740_1 and Ec_00_002940_1 and Ec_03_003740_2) or (Ec_03_003710_1) or (Ec_00_002470_1) or (Ec_02_001620_1).